Erythranthe_guttata_SEED_model (dengxiao01/model_contorl): 2-oxoglutarate decarboxylation to succinyl-CoA
Organism: Erythranthe guttata
3 reactions and 5 genes.
The model file names no subsystems; reactions are grouped by the subsystem or pathway that their identifiers have in BiGG, VMH, KEGG or MetaCyc, so a group may be only a fragment of its pathway.

1. alpha ketoglutarate dehydrogenase m0 (rxn17746_m0), EC 1.2.4.2
   CO2 + Oxo-glutarate-dehydro-suc-DH-lipoyl => 2-Oxoglutarate + 2 H+ + Oxo-glutarate-dehydrogenase-lipoyl  (mitochondria_0)
   Genes: Migut.B01245.1 or Migut.N01857.1

2. RXN-7716 (rxn24411_m0), EC 1.8.1.4
   NAD + Oxo-glutarate-dehydrogenase-DH-lipoyl <=> NADH + H+ + Oxo-glutarate-dehydrogenase-lipoyl  (mitochondria_0)
   Genes: Migut.N00020.1 or Migut.G00021.1

3. dihydrolipoyllysine residue succinyltransferase m0 (rxn25982_m0), EC 2.3.1.61
   CoA + Oxo-glutarate-dehydro-suc-DH-lipoyl => H+ + Succinyl-CoA + Oxo-glutarate-dehydrogenase-DH-lipoyl  (mitochondria_0)
   Genes: Migut.D02131.1